Glycine, serine, alanine, and threonine metabolism in Eubacterium rectale ERR2230060
Subsystem of AGORA2 Eubacterium rectale ERR2230060, a genome-scale metabolic model of Eubacterium rectale ERR2230060, version 2.01. It holds 13 reactions and 12 genes.

1. aspartate kinase, irreversible
   L-aspartate + ATP -> 4-Phospho-L-aspartate + ADP  (cytosol)
   Genes: ERR2230060.contigs.RAST.CDS.3129

2. aspartate-semialdehyde dehydrogenase, EC 1.2.1.11
   L-Aspartate 4-semialdehyde + Nicotinamide adenine dinucleotide phosphate + hydrogenphosphate <-> 4-Phospho-L-aspartate + proton + Nicotinamide adenine dinucleotide phosphate - reduced  (cytosol)
   Genes: ERR2230060.contigs.RAST.CDS.2477

3. homoserine dehydrogenase (NADH), EC 1.1.1.3
   L-homoserine + Nicotinamide adenine dinucleotide <-> L-Aspartate 4-semialdehyde + proton + Nicotinamide adenine dinucleotide - reduced  (cytosol)
   Genes: ERR2230060.contigs.RAST.CDS.1986

4. homoserine dehydrogenase (NADPH), EC 1.1.1.3
   L-homoserine + Nicotinamide adenine dinucleotide phosphate <-> L-Aspartate 4-semialdehyde + proton + Nicotinamide adenine dinucleotide phosphate - reduced  (cytosol)
   Genes: ERR2230060.contigs.RAST.CDS.1986

5. homoserine kinase, EC 2.7.1.39
   ATP + L-homoserine -> ADP + proton + O-phosphonato-L-homoserine(2-)  (cytosol)
   Genes: ERR2230060.contigs.RAST.CDS.2894

6. Threonine Synthase, EC 4.2.3.1
   Water + O-phosphonato-L-homoserine(2-) -> hydrogenphosphate + L-threonine  (cytosol)
   Genes: ERR2230060.contigs.RAST.CDS.2567

7. Threonine aldolase
   L-threonine -> Acetaldehyde + Glycine  (cytosol)
   Genes: ERR2230060.contigs.RAST.CDS.2400

8. Glycine Hydroxymethyltransferase, Reversible, EC 2.1.2.1
   L-serine + 5,6,7,8-Tetrahydrofolate <-> Glycine + Water + 5,10-Methylenetetrahydrofolate  (cytosol)
   Genes: ERR2230060.contigs.RAST.CDS.2706

9. L-Threonine Deaminase, EC 4.3.1.19
   L-threonine -> 2-Oxobutanoate + Ammonium  (cytosol)
   Genes: ERR2230060.contigs.RAST.CDS.1107

10. 3-Phospho-D-glycerateNAD+ 2-oxidoreductase, EC 1.1.1.95
   3-Phospho-D-glycerate + Nicotinamide adenine dinucleotide <-> 3-phosphonatooxypyruvate(3-) + proton + Nicotinamide adenine dinucleotide - reduced  (cytosol)
   Genes: ERR2230060.contigs.RAST.CDS.3344 or ERR2230060.contigs.RAST.CDS.2773

11. Phosphoserine Transaminase, EC 2.6.1.52
   3-phosphonatooxypyruvate(3-) + L-glutamate -> 2-Oxoglutarate + O-Phospho-L-serine  (cytosol)
   Genes: ERR2230060.contigs.RAST.CDS.3345

12. Phosphoserine Phosphatase (L-Serine), EC 3.1.3.3
   Water + O-Phospho-L-serine -> hydrogenphosphate + L-serine  (cytosol)
   Genes: ERR2230060.contigs.RAST.CDS.2894

13. sarcosine oxidase, EC 1.5.3.1
   Water + O2 + Sarcosine -> formaldehyde + Glycine + Hydrogen peroxide  (cytosol)
   Genes: ERR2230060.contigs.RAST.CDS.3537 and unknown gene